De Novo Triacylglycerol Biosynthesis TG(i-24:0/i-16:0/i-22:0) (PW151613)

Organism: Mus musculus
Category: Metabolic
Propagated by homology from PW044021

Description:
A triglyceride (TG, triacylglycerol, TAG, or triacylglyceride) is an ester derived from glycerol and three fatty acids. Triglycerides are the main constituents of body fat in humans and other animals, as well as vegetable fat. They are also present in the blood to enable the bidirectional transference of adipose fat and blood glucose from the liver, and are a major component of human skin oils. (Wikipedia) De novo biosynthesis of triglycerides is also known as the phosphatidic acid pathway, and it is mainly associated with the liver and adipose tissue. All membrane-localized enzymes are coloured dark green in the image. First, dihydroxyacetone phosphate (or glycerone phosphate) from glycolysis is used by the cytosolic enzyme glycerol-3-phosphate dehydrogenase [NAD(+)] to synthesize sn-glycerol 3-phosphate. Second, the mitochondrial outer membrane enzyme glycerol-3-phosphate acyltransferase esterifies an acyl-group to the sn-1 position of sn-glycerol 3-phosphate to form 1-acyl-sn-glycerol 3-phosphate (lysophosphatidic acid or LPA). The next three steps are localized to the endoplasmic reticulum membrane. The enzyme 1-acyl-sn-glycerol-3-phosphate acyltransferase converts LPA into phosphatidic acid (1,2-diacyl-sn-glycerol 3-phosphate) by esterifying an acyl-group to the sn-2 position of the glycerol backbone. Next, magnesium-dependent phosphatidate phosphatase catalyzes the conversion of phosphatidic acid into diacylglycerol. Last, the enzyme diacylglycerol O-acyltransferase synthesizes triacylglycerol from diacylglycerol and a fatty acyl-CoA.

Proteins:
Glycerol-3-phosphate dehydrogenase [NAD(+)], cytoplasmic (Gpd1, P13707)

Metabolites:
Coenzyme A; DG(i-24:0/i-16:0/0:0); Dihydroxyacetone phosphate; Glycerol 3-phosphate; Hydrogen Ion; Isodocosanoyl-CoA; Isohexadecanoyl-CoA; Isotetracosanoyl-CoA; LysoPA(i-24:0/0:0); NAD; NADH; PA(i-24:0/i-16:0); Phosphate; TG(i-24:0/i-16:0/i-22:0); Water

Reactions among these elements:
1. Dihydroxyacetone phosphate + NADH => Glycerol 3-phosphate + NAD; catalyst: Glycerol-3-phosphate dehydrogenase [NAD(+)], cytoplasmic (Gpd1)
2. Isotetracosanoyl-CoA + Glycerol 3-phosphate => Coenzyme A + LysoPA(i-24:0/0:0); catalyst: Glycerol-3-phosphate acyltransferase (Gpam)
3. LysoPA(i-24:0/0:0) + Isohexadecanoyl-CoA => Coenzyme A + PA(i-24:0/i-16:0); catalyst: 1-Acyl-sn-glycerol-3-phosphate acyltransferase (Agpat2)
4. PA(i-24:0/i-16:0) + Water => DG(i-24:0/i-16:0/0:0) + Phosphate; catalyst: Phosphatidate phosphatase (Lpin1)
5. DG(i-24:0/i-16:0/0:0) + Isodocosanoyl-CoA => TG(i-24:0/i-16:0/i-22:0) + Coenzyme A; catalyst: Diacylglycerol O-acyltransferase